Model Exported from COBRA Toolbox (duartetorreserick/Genome-scale_metabolic_reconstruction): Exchange and demand reactions
Organism: an organism or community that the file does not name
60 reactions.

Boundary reactions, extracellular space, both ways: stearate; L-histidine; glycine; succinate; L-lysine; L-proline; L-ascorbate; hydrogencarbonate; citrate; L-isoleucine; beta-D-fructofuranose; L-phenylalanine; sulfate; L-valine; pyridoxal 5'-phosphate; (S)-malate; phosphate; linoleate; H2O; L-leucine; L-aspartate; L-serine; L-asparagine; L-tyrosine; L-methionine; nitrate; FAD; S-adenosyl-L-homocysteine; choline; L-glutamate; L-glutamine; palmitate; beta-D-glucopyranose; L-arginine; oxaloacetate; L-threonine; L-cysteine; L-alanine; 5,6,7,8-tetrahydrofolate; L-tryptophan; oleate; H+; sucrose; myo-inositol.
Boundary reactions, extracellular space, enters the system: CO2; OxiPlastocyanins.
Boundary reactions, extracellular space, leaves the system: oxygen; RedPlastocyanins.
Boundary reactions, cytosol, closed by default: hn.
Boundary reactions, cytosol, enters the system: RedPlastocyanins.
Boundary reactions, cytosol, leaves the system: OxiPlastocyanins; linamarin; lotaustralin; Jasmonoyl-Isoleucines; a jasmonate-valine; 4-hydroxybutanoic acid; (3R, 7S)-12COOH-JA-Ile; cis-12-hydroxyjasmonate 12-O-β-D-glucoside.
Boundary reactions, cytosol, both ways: jasmonic acid; (+)-7-epi-jasmonoyl-L-isoleucine.